One subsystem of 529507.6 (emmamglass/ProbioticsAndWomensHealth), a genome-scale metabolic model of Proteus mirabilis HI4320: 31 reactions and 47 genes.
The model file names no subsystems; reactions are grouped by the subsystem or pathway that their identifiers have in BiGG, VMH, KEGG or MetaCyc, so a group may be only a fragment of its pathway.
Identifiers like pmr:PMI0187 are KEGG genes, often of other species, which seem to stand in for this genome's matching genes.

1. D-Serine Ammonia-Lyase, EC 4.3.1.18
   D-Serine -> NH3 + Pyruvate  (cytosol)
   Genes: pmr:PMI0187

2. Homoserine Dehydrogenase, EC 1.1.1.3
   L-Homoserine + NAD <-> L-Aspartate4-semialdehyde + NADH + H+  (cytosol)
   Genes: pmr:PMI0001 or pmr:PMI3224

3. Homoserine Dehydrogenase, EC 1.1.1.3
   NADP + L-Homoserine <-> NADPH + H+ + L-Aspartate4-semialdehyde  (cytosol)
   Genes: pmr:PMI0001 or pmr:PMI3224

4. Aspartate-Semialdehyde Dehydrogenase, EC 1.2.1.11
   NADPH + H+ + 4-Phospho-L-aspartate <-> NADP + Phosphate + L-Aspartate4-semialdehyde  (cytosol)
   Genes: pmr:PMI3136 or vfu:vfu_A01216 or kci:CKCE_0405

5. Aspartate Kinase, EC 2.7.2.4
   ATP + L-Aspartate <-> 4-Phospho-L-aspartate + ADP  (cytosol)
   Genes: pmr:PMI0001 or pmr:PMI2755 or pmr:PMI3224

6. Rxn0-5234.M.Chlamyexp.L-Allo-Threonine, EC 4.1.2.48, 4.1.2.49, 4.1.2.5
   L-Allothreonine <-> Glycine + Acetaldehyde  (cytosol)
   Genes: pmr:PMI1269

7. Threonine Aldolase, EC 4.1.2.5
   L-Threonine <-> Glycine + Acetaldehyde  (cytosol)
   Genes: pmr:PMI1269

8. Glycine-Cleavage Complex (Lipoylprotein), Mitochondrial, EC 1.4.4.2
   Lipoylprotein + Glycine + H+ <-> CO2 + S-Aminomethyldihydrolipoylprotein  (cytosol)
   Genes: pmr:PMI2019

9. S-Aminomethyldihydrolipoylprotein:(6S)-Tetrahydrofolate Aminomethyltransferase (Ammonia-Forming), EC 2.1.2.10
   S-Aminomethyldihydrolipoylprotein + Tetrahydrofolate <-> 5-10-Methylenetetrahydrofolate + Dihydrolipolprotein + NH3  (cytosol)
   Genes: pmr:PMI2021 or fma:FMG_0462 or msd:MYSTI_06963

10. 5,10-Methylenetetrahydrofolate:glycine hydroxymethyltransferase, EC 2.1.2.1
   L-Serine + Tetrahydrofolate <-> H2O + Glycine + 5-10-Methylenetetrahydrofolate  (cytosol)
   Genes: aji:C0Z10_10315 or pmr:PMI1867 or rgl:CS053_14505

11. Acetyl-Coa:Glycine C-Acetyltransferase, EC 2.3.1.29
   Acetyl-CoA + Glycine <-> L-2-Amino-acetoacetate + CoA  (cytosol)
   Genes: pmr:PMI3177

12. L-Threonine:NAD+ oxidoreductase, EC 1.1.1.103
   NAD + L-Threonine <-> NADH + H+ + L-2-Amino-acetoacetate  (cytosol)
   Genes: pmr:PMI3178

13. dihydrolipoylprotein:NAD+ oxidoreductase, EC 1.8.1.4
   NAD + Dihydrolipolprotein <-> NADH + H+ + Lipoylprotein  (cytosol)
   Genes: pmr:PMI2044

14. ATP:L-homoserine O-phosphotransferase, EC 2.7.1.39
   ATP + L-Homoserine -> ADP + H+ + O-Phospho-L-homoserine  (cytosol)
   Genes: pvl:AOB99_02875

15. O-Phospho-L-homoserine phospho-lyase (adding water), EC 4.2.3.1, 4.2.99.2
   O-Phospho-L-homoserine + H2O -> Phosphate + L-Threonine  (cytosol)
   Genes: cff:CFF8240_1082 or pmr:PMI0003

16. L-serine dehydratase, EC 4.3.1.19
   L-Threonine -> NH3 + 2-Oxobutyrate  (cytosol)
   Genes: fbt:D770_16835 or pmr:PMI3303

17. D-Glycerate Dehydrogenase, EC 1.1.1.79, 1.1.1.81
   NADP + Glycerate <-> Hydroxypyruvate + NADPH + H+  (cytosol)
   Genes: pmr:PMI1094 or pmr:PMI1952

18. D-Glycerate Dehydrogenase, EC 1.1.1.26, 1.1.1.29, 1.1.1.81
   NAD + Glycerate <-> NADH + H+ + Hydroxypyruvate  (cytosol)
   Genes: pmr:PMI1094 or pmr:PMI1952

19. R09800, EC 3.5.4.44
   Ectoine + H2O <-> (2S)-2-acetamido-4-aminobutanoate  (cytosol)
   Genes: grc:GI584_02830 or nno:NONO_c26800 or bco:Bcell_3360

20. Betaine-Aldehyde Dehydrogenase, EC 1.2.1.8
   Betaine aldehyde + H2O + NAD <-> BET + NADH + 2 H+  (cytosol)
   Genes: aace:A0U92_04600 or aua:M673_09335 or hdi:HDIA_4710 or pmr:PMI1460

21. P-Cumic Alcohol:Nadp+ Oxidoreductase, EC 1.2.1.8
   H2O + NADP + Betaine aldehyde <-> NADPH + 2 H+ + BET  (cytosol)
   Genes: aace:A0U92_04600 or aua:M673_09335 or hdi:HDIA_4710 or pmr:PMI1460

22. Phosphoglycerate Dehydrogenase, EC 1.1.1.95
   NAD + 3-Phosphoglycerate <-> 3-Phosphonooxypyruvate + NADH + H+  (cytosol)
   Genes: pmib:BB2000_2103 or daq:DAQ1742_03345

23. 3Php Transaminase, EC 2.6.1.52
   2-Oxoglutarate + phosphoserine <-> L-Glutamate + 3-Phosphonooxypyruvate  (cytosol)
   Genes: pmr:PMI0711

24. L-O-Phosphoserine phosphohydrolase, EC 3.1.3.3
   phosphoserine + H2O -> Phosphate + L-Serine  (cytosol)
   Genes: pmr:PMI2507 or chyo:CHH_1476

25. L-Serine Ammonia-Lyase, EC 4.2.1.13, 4.3.1.17, 4.3.1.19
   L-Serine -> NH3 + Pyruvate  (cytosol)
   Genes: pmr:PMI1607 or fbt:D770_16835 or pmr:PMI0671 or pmr:PMI3303

26. Tryptophan Synthase, EC 4.2.1.20
   L-Serine + Indoleglycerol phosphate <-> H2O + L-Tryptophan + Glyceraldehyde3-phosphate  (cytosol)
   Genes: pmr:PMI1348 or pmr:PMI1347

27. L-Serine Hydro-Lyase (Adding Hydrogen Sulfide, L-Cysteine-Forming), EC 4.2.1.22
   L-Serine + H+ + H2S <-> H2O + L-Cysteine  (cytosol)
   Genes: pmr:PMI0235

28. CYSTATHIONINE-BETA-SYNTHASE-RXN, EC 4.2.1.22
   L-Serine + Homocysteine <-> H2O + (2R)-2-azaniumyl-4-{[(2R)-2-azaniumyl-2-carboxylatoethyl]sulfanyl}butanoate  (cytosol)
   Genes: pmr:PMI0235

29. Cdp-Diacylglycerol:L-Serine 3-Phosphatidyltransferase, EC 2.7.8.8
   L-Serine + CDP-diacylglycerol <-> CMP + H+ + ps_BS  (cytosol)
   Genes: pmr:PMI0397

30. L-2,4-diaminobutanoate carboxy-lyase, EC 4.1.1.86
   L-2,4-Diaminobutyrate + H+ -> 1,3-Propanediamine + CO2  (cytosol)
   Genes: bson:S101395_03818 or van:VAA_00889

31. SARCOX-RXN, EC 1.5.3.1
   Sarcosine + H2O + O2 -> Formaldehyde + H2O2 + Glycine  (cytosol)
   Genes: pmeg:FNZ07_03070 or bme:BMEII0582

Genes: pmr:PMI0187, pmr:PMI0001, pmr:PMI3224, pmr:PMI2755, pmr:PMI1269, pmr:PMI2021, fma:FMG_0462, msd:MYSTI_06963, cff:CFF8240_1082, pmr:PMI0003, pvl:AOB99_02875, pmr:PMI1607, fbt:D770_16835, pmr:PMI0671, pmr:PMI3303, pmr:PMI1348, pmr:PMI1347, pmr:PMI2019, pmr:PMI1094, pmr:PMI1952, grc:GI584_02830, nno:NONO_c26800, bco:Bcell_3360, aji:C0Z10_10315, pmr:PMI1867, rgl:CS053_14505, pmr:PMI0235, pmr:PMI2044, aace:A0U92_04600, aua:M673_09335, hdi:HDIA_4710, pmr:PMI1460, pmr:PMI3177, pmr:PMI3136, vfu:vfu_A01216, kci:CKCE_0405, pmib:BB2000_2103, daq:DAQ1742_03345, pmr:PMI2507, chyo:CHH_1476, pmr:PMI0711, pmr:PMI3178, bson:S101395_03818, van:VAA_00889, pmr:PMI0397, pmeg:FNZ07_03070, bme:BMEII0582

Subsystem: Glycine, serine and threonine metabolism